A KEGG organism pathway
Organism: Lodderomyces beijingensis (Eukaryotes > Fungi > Ascomycetes > Pichiomycetes) (part 1 of 8)
Projected from a reference pathway through KEGG orthologs, so not all of it need apply to this organism.

Reaction sequence 1
1. Acetyl-[acyl-carrier protein] + Malonyl-[acyl-carrier protein] <=> Acetoacetyl-[acp]. Acetyl-[acyl-carrier protein] + Malonyl-[acyl-carrier protein] <=> Acetoacetyl-[acp] + CO2 + Acyl-carrier protein (R04355, EC 2.3.1.179, 2.3.1.86). Catalysed by fatty acid synthase subunit alpha, fungi type: FAS2 (92208490); 3-oxoacyl-[acyl-carrier-protein] synthase II: CEM1 (92208522).
2. Acetoacetyl-[acp] <=> (3R)-3-Hydroxybutanoyl-[acyl-carrier protein]. (3R)-3-Hydroxybutanoyl-[acyl-carrier protein] + NADP+ <=> Acetoacetyl-[acp] + NADPH + H+ (R04533, EC 1.1.1.100, 2.3.1.86). Catalysed by 3-oxoacyl-[acyl-carrier protein] reductase: LODBEIA_P08610 (92206057); fatty acid synthase subunit alpha, fungi type: FAS2.
3. (3R)-3-Hydroxybutanoyl-[acyl-carrier protein] <=> But-2-enoyl-[acyl-carrier protein]. (3R)-3-Hydroxybutanoyl-[acyl-carrier protein] <=> But-2-enoyl-[acyl-carrier protein] + H2O (R04428, EC 2.3.1.86, 4.2.1.-). Catalysed by fatty acid synthase subunit beta, fungi type: FAS1 (92210790); 3-hydroxyacyl-thioester dehydratase, fungi type: LODBEIA_P51120 (92210308).
4. But-2-enoyl-[acyl-carrier protein] <=> Butyryl-[acp]. Butyryl-[acp] + NADP+ <=> But-2-enoyl-[acyl-carrier protein] + NADPH + H+ (R04430, EC 2.3.1.86, 1.3.1.-). Catalysed by fatty acid synthase subunit beta, fungi type: FAS1; mitochondrial enoyl-[acyl-carrier protein] reductase / trans-2-enoyl-CoA reductase: MRF1 (92205934), ETR1 (92207343).
5. Butyryl-[acp] + Malonyl-[acyl-carrier protein] <=> 3-Oxohexanoyl-[acp]. Butyryl-[acp] + Malonyl-[acyl-carrier protein] <=> 3-Oxohexanoyl-[acp] + CO2 + Acyl-carrier protein (R04952, EC 2.3.1.179, 2.3.1.86). Catalysed by fatty acid synthase subunit alpha, fungi type: FAS2; 3-oxoacyl-[acyl-carrier-protein] synthase II: CEM1.
6. 3-Oxohexanoyl-[acp] <=> (3R)-3-Hydroxyhexanoyl-[acyl-carrier protein]. (3R)-3-Hydroxyhexanoyl-[acyl-carrier protein] + NADP+ <=> 3-Oxohexanoyl-[acp] + NADPH + H+ (R04953, EC 1.1.1.100, 2.3.1.86). Catalysed by 3-oxoacyl-[acyl-carrier protein] reductase: LODBEIA_P08610; fatty acid synthase subunit alpha, fungi type: FAS2.
7. (3R)-3-Hydroxyhexanoyl-[acyl-carrier protein] <=> trans-Hex-2-enoyl-[acp]. (3R)-3-Hydroxyhexanoyl-[acyl-carrier protein] <=> trans-Hex-2-enoyl-[acp] + H2O (R04954, EC 2.3.1.86, 4.2.1.-). Catalysed by fatty acid synthase subunit beta, fungi type: FAS1; 3-hydroxyacyl-thioester dehydratase, fungi type: LODBEIA_P51120.
8. trans-Hex-2-enoyl-[acp] <=> Hexanoyl-[acp]. Hexanoyl-[acp] + NADP+ <=> trans-Hex-2-enoyl-[acp] + NADPH + H+ (R04956, EC 2.3.1.86, 1.3.1.-). Catalysed by fatty acid synthase subunit beta, fungi type: FAS1; mitochondrial enoyl-[acyl-carrier protein] reductase / trans-2-enoyl-CoA reductase: MRF1, ETR1.
9. Hexanoyl-[acp] + Malonyl-[acyl-carrier protein] <=> 3-Oxooctanoyl-[acp]. Hexanoyl-[acp] + Malonyl-[acyl-carrier protein] <=> 3-Oxooctanoyl-[acp] + CO2 + Acyl-carrier protein (R04957, EC 2.3.1.179, 2.3.1.86). Catalysed by fatty acid synthase subunit alpha, fungi type: FAS2; 3-oxoacyl-[acyl-carrier-protein] synthase II: CEM1.
10. 3-Oxooctanoyl-[acp] <=> (3R)-3-Hydroxyoctanoyl-[acyl-carrier protein]. (3R)-3-Hydroxyoctanoyl-[acyl-carrier protein] + NADP+ <=> 3-Oxooctanoyl-[acp] + NADPH + H+ (R04536, EC 1.1.1.100, 2.3.1.86). Catalysed by 3-oxoacyl-[acyl-carrier protein] reductase: LODBEIA_P08610; fatty acid synthase subunit alpha, fungi type: FAS2.
11. (3R)-3-Hydroxyoctanoyl-[acyl-carrier protein] <=> trans-Oct-2-enoyl-[acp]. (3R)-3-Hydroxyoctanoyl-[acyl-carrier protein] <=> trans-Oct-2-enoyl-[acp] + H2O (R04537, EC 2.3.1.86, 4.2.1.-). Catalysed by fatty acid synthase subunit beta, fungi type: FAS1; 3-hydroxyacyl-thioester dehydratase, fungi type: LODBEIA_P51120.
12. trans-Oct-2-enoyl-[acp] <=> Octanoyl-[acp]. Octanoyl-[acp] + NADP+ <=> trans-Oct-2-enoyl-[acp] + NADPH + H+ (R04959, EC 2.3.1.86, 1.3.1.-). Catalysed by fatty acid synthase subunit beta, fungi type: FAS1; mitochondrial enoyl-[acyl-carrier protein] reductase / trans-2-enoyl-CoA reductase: MRF1, ETR1.
13. Octanoyl-[acp] + Malonyl-[acyl-carrier protein] <=> 3-Oxodecanoyl-[acp]. Octanoyl-[acp] + Malonyl-[acyl-carrier protein] <=> 3-Oxodecanoyl-[acp] + CO2 + Acyl-carrier protein (R04960, EC 2.3.1.179, 2.3.1.86). Catalysed by fatty acid synthase subunit alpha, fungi type: FAS2; 3-oxoacyl-[acyl-carrier-protein] synthase II: CEM1.
14. 3-Oxodecanoyl-[acp] <=> (3R)-3-Hydroxydecanoyl-[acyl-carrier protein]. (3R)-3-Hydroxydecanoyl-[acyl-carrier protein] + NADP+ <=> 3-Oxodecanoyl-[acp] + NADPH (R04534, EC 1.1.1.100, 2.3.1.86). Catalysed by 3-oxoacyl-[acyl-carrier protein] reductase: LODBEIA_P08610; fatty acid synthase subunit alpha, fungi type: FAS2.
15. (3R)-3-Hydroxydecanoyl-[acyl-carrier protein] <=> trans-Dec-2-enoyl-[acp]. (3R)-3-Hydroxydecanoyl-[acyl-carrier protein] <=> trans-Dec-2-enoyl-[acp] + H2O (R04535, EC 2.3.1.86, 4.2.1.-). Catalysed by fatty acid synthase subunit beta, fungi type: FAS1; 3-hydroxyacyl-thioester dehydratase, fungi type: LODBEIA_P51120.
16. trans-Dec-2-enoyl-[acp] <=> Decanoyl-[acp]. Decanoyl-[acp] + NADP+ <=> trans-Dec-2-enoyl-[acp] + NADPH + H+ (R04962, EC 2.3.1.86, 1.3.1.-). Catalysed by fatty acid synthase subunit beta, fungi type: FAS1; mitochondrial enoyl-[acyl-carrier protein] reductase / trans-2-enoyl-CoA reductase: MRF1, ETR1.
17. Decanoyl-[acp] + Malonyl-[acyl-carrier protein] <=> 3-Oxododecanoyl-[acp]. Decanoyl-[acp] + Malonyl-[acyl-carrier protein] <=> 3-Oxododecanoyl-[acp] + CO2 + Acyl-carrier protein (R04963, EC 2.3.1.179, 2.3.1.86). Catalysed by fatty acid synthase subunit alpha, fungi type: FAS2; 3-oxoacyl-[acyl-carrier-protein] synthase II: CEM1.
18. 3-Oxododecanoyl-[acp] <=> (3R)-3-Hydroxydodecanoyl-[acyl-carrier protein]. (3R)-3-Hydroxydodecanoyl-[acyl-carrier protein] + NADP+ <=> 3-Oxododecanoyl-[acp] + NADPH + H+ (R04964, EC 1.1.1.100, 2.3.1.86). Catalysed by 3-oxoacyl-[acyl-carrier protein] reductase: LODBEIA_P08610; fatty acid synthase subunit alpha, fungi type: FAS2.
19. (3R)-3-Hydroxydodecanoyl-[acyl-carrier protein] <=> trans-Dodec-2-enoyl-[acp]. (3R)-3-Hydroxydodecanoyl-[acyl-carrier protein] <=> trans-Dodec-2-enoyl-[acp] + H2O (R04965, EC 2.3.1.86, 4.2.1.-). Catalysed by fatty acid synthase subunit beta, fungi type: FAS1; 3-hydroxyacyl-thioester dehydratase, fungi type: LODBEIA_P51120.
20. trans-Dodec-2-enoyl-[acp] <=> Dodecanoyl-[acyl-carrier protein]. Dodecanoyl-[acyl-carrier protein] + NADP+ <=> trans-Dodec-2-enoyl-[acp] + NADPH + H+ (R04725, EC 2.3.1.86, 1.3.1.-). Catalysed by fatty acid synthase subunit beta, fungi type: FAS1; mitochondrial enoyl-[acyl-carrier protein] reductase / trans-2-enoyl-CoA reductase: MRF1, ETR1.
21. Dodecanoyl-[acyl-carrier protein] + Malonyl-[acyl-carrier protein] <=> 3-Oxotetradecanoyl-[acp]. Dodecanoyl-[acyl-carrier protein] + Malonyl-[acyl-carrier protein] <=> 3-Oxotetradecanoyl-[acp] + CO2 + Acyl-carrier protein (R04726, EC 2.3.1.179, 2.3.1.86). Catalysed by fatty acid synthase subunit alpha, fungi type: FAS2; 3-oxoacyl-[acyl-carrier-protein] synthase II: CEM1.
22. 3-Oxotetradecanoyl-[acp] <=> (3R)-3-Hydroxytetradecanoyl-[acyl-carrier protein]. (3R)-3-Hydroxytetradecanoyl-[acyl-carrier protein] + NADP+ <=> 3-Oxotetradecanoyl-[acp] + NADPH + H+ (R04566, EC 1.1.1.100, 2.3.1.86). Catalysed by 3-oxoacyl-[acyl-carrier protein] reductase: LODBEIA_P08610; fatty acid synthase subunit alpha, fungi type: FAS2.
23. (3R)-3-Hydroxytetradecanoyl-[acyl-carrier protein] <=> trans-Tetradec-2-enoyl-[acp]. (3R)-3-Hydroxytetradecanoyl-[acyl-carrier protein] <=> trans-Tetradec-2-enoyl-[acp] + H2O (R04568, EC 2.3.1.86, 4.2.1.-). Catalysed by fatty acid synthase subunit beta, fungi type: FAS1; 3-hydroxyacyl-thioester dehydratase, fungi type: LODBEIA_P51120.
24. trans-Tetradec-2-enoyl-[acp] <=> Tetradecanoyl-[acp]. Tetradecanoyl-[acp] + NADP+ <=> trans-Tetradec-2-enoyl-[acp] + NADPH + H+ (R04967, EC 2.3.1.86, 1.3.1.-). Catalysed by fatty acid synthase subunit beta, fungi type: FAS1; mitochondrial enoyl-[acyl-carrier protein] reductase / trans-2-enoyl-CoA reductase: MRF1, ETR1.
25. Tetradecanoyl-[acp] + Malonyl-[acyl-carrier protein] <=> 3-Oxohexadecanoyl-[acp]. Tetradecanoyl-[acp] + Malonyl-[acyl-carrier protein] <=> 3-Oxohexadecanoyl-[acp] + CO2 + Acyl-carrier protein (R04968, EC 2.3.1.179, 2.3.1.86). Catalysed by fatty acid synthase subunit alpha, fungi type: FAS2; 3-oxoacyl-[acyl-carrier-protein] synthase II: CEM1.
26. 3-Oxohexadecanoyl-[acp] <=> (3R)-3-Hydroxypalmitoyl-[acyl-carrier protein]. (3R)-3-Hydroxypalmitoyl-[acyl-carrier protein] + NADP+ <=> 3-Oxohexadecanoyl-[acp] + NADPH + H+ (R04543, EC 1.1.1.100, 2.3.1.86). Catalysed by 3-oxoacyl-[acyl-carrier protein] reductase: LODBEIA_P08610; fatty acid synthase subunit alpha, fungi type: FAS2.
27. (3R)-3-Hydroxypalmitoyl-[acyl-carrier protein] <=> trans-Hexadec-2-enoyl-[acp]. (3R)-3-Hydroxypalmitoyl-[acyl-carrier protein] <=> trans-Hexadec-2-enoyl-[acp] + H2O (R04544, EC 2.3.1.86, 4.2.1.-). Catalysed by fatty acid synthase subunit beta, fungi type: FAS1; 3-hydroxyacyl-thioester dehydratase, fungi type: LODBEIA_P51120.
28. trans-Hexadec-2-enoyl-[acp] <=> Hexadecanoyl-[acp]. Hexadecanoyl-[acp] + NADP+ <=> trans-Hexadec-2-enoyl-[acp] + NADPH + H+ (R04970, EC 2.3.1.86, 1.3.1.-). Catalysed by fatty acid synthase subunit beta, fungi type: FAS1; mitochondrial enoyl-[acyl-carrier protein] reductase / trans-2-enoyl-CoA reductase: MRF1, ETR1.

Reaction sequence 2
1. trans,trans-Farnesyl diphosphate <=> Presqualene diphosphate. 2 trans,trans-Farnesyl diphosphate <=> Diphosphate + Presqualene diphosphate (R00702, EC 2.5.1.21). Catalysed by farnesyl-diphosphate farnesyltransferase: ERG9 (92208855).
2. Presqualene diphosphate <=> Squalene. Presqualene diphosphate + NADPH + H+ <=> Diphosphate + Squalene + NADP+ (R02872, EC 2.5.1.21). Catalysed by farnesyl-diphosphate farnesyltransferase: ERG9.
3. Squalene <=> (S)-2,3-Epoxysqualene. Squalene + Oxygen + [Reduced NADPH---hemoprotein reductase] <=> (S)-2,3-Epoxysqualene + [Oxidized NADPH---hemoprotein reductase] + H2O (R02874, EC 1.14.14.17). Catalysed by squalene monooxygenase: ERG1 (92205600).
4. (S)-2,3-Epoxysqualene <=> Lanosterol (R03199, EC 5.4.99.7). Catalysed by lanosterol synthase: ERG7 (92205720).
5. Lanosterol <=> 4,4-Dimethyl-5alpha-cholesta-8,14,24-trien-3beta-ol. Lanosterol + 3 [Reduced NADPH---hemoprotein reductase] + 3 Oxygen <=> 4,4-Dimethyl-5alpha-cholesta-8,14,24-trien-3beta-ol + Formate + 3 [Oxidized NADPH---hemoprotein reductase] + 4 H2O (R05640, EC 1.14.14.154). Catalysed by sterol 14alpha-demethylase: LODBEIA_P00600 (92205256), LODBEIA_P11080 (92206304), LODBEIA_P12270 (92206423), LODBEIA_P20600 (92207256), LODBEIA_P31370 (92208333), LODBEIA_P38680 (92209064), LODBEIA_P46780 (92209874), LODBEIA_P47970 (92209993), LODBEIA_P57020 (92210898).
6. 4,4-Dimethyl-5alpha-cholesta-8,14,24-trien-3beta-ol <=> 14-Demethyllanosterol. 14-Demethyllanosterol + NADP+ <=> 4,4-Dimethyl-5alpha-cholesta-8,14,24-trien-3beta-ol + NADPH + H+ (R05639, EC 1.3.1.70). Catalysed by Delta14-sterol reductase: ERG24 (92208927).
7. 14-Demethyllanosterol <=> 4alpha-Methylzymosterol-4-carboxylate. 14-Demethyllanosterol + 6 Ferrocytochrome b5 + 3 Oxygen + 6 H+ <=> 4alpha-Methylzymosterol-4-carboxylate + 6 Ferricytochrome b5 + 4 H2O (R07509, EC 1.14.18.9). Catalysed by methylsterol monooxygenase: ERG25 (92206212).
8. 4alpha-Methylzymosterol-4-carboxylate <=> 3-Keto-4-methylzymosterol. 4alpha-Methylzymosterol-4-carboxylate + NADP+ <=> 3-Keto-4-methylzymosterol + NADPH + H+ + CO2 (R07494, EC 1.1.1.170). Catalysed by sterol-4alpha-carboxylate 3-dehydrogenase (decarboxylating): ERG26 (92210413).
9. 3-Keto-4-methylzymosterol <=> 4alpha-Methylzymosterol. 3-Keto-4-methylzymosterol + NADPH + H+ <=> 4alpha-Methylzymosterol + NADP+ (R07495, EC 1.1.1.270). Catalysed by 3-keto steroid reductase: ERG27 (92206133).
10. 4alpha-Methylzymosterol <=> 4alpha-Carboxy-5alpha-cholesta-8,24-dien-3beta-ol. 4alpha-Methylzymosterol + 6 Ferrocytochrome b5 + 3 Oxygen + 6 H+ <=> 4alpha-Carboxy-5alpha-cholesta-8,24-dien-3beta-ol + 6 Ferricytochrome b5 + 4 H2O (R12403, EC 1.14.18.9). Catalysed by methylsterol monooxygenase: ERG25.
11. 4alpha-Carboxy-5alpha-cholesta-8,24-dien-3beta-ol <=> Zymosterone. 4alpha-Carboxy-5alpha-cholesta-8,24-dien-3beta-ol + NADP+ <=> Zymosterone + NADPH + H+ + CO2 (R12404, EC 1.1.1.170). Catalysed by sterol-4alpha-carboxylate 3-dehydrogenase (decarboxylating): ERG26.
12. Zymosterone <=> Zymosterol. Zymosterone + NADPH + H+ <=> Zymosterol + NADP+ (R12405, EC 1.1.1.270). Catalysed by 3-keto steroid reductase: ERG27.
13. Zymosterol <=> Fecosterol. S-Adenosyl-L-methionine + Zymosterol <=> S-Adenosyl-L-homocysteine + Fecosterol (R04427, EC 2.1.1.41). Catalysed by sterol 24-C-methyltransferase: ERG6 (92208639).
14. Fecosterol <=> Episterol (R07497). Catalysed by C-8 sterol isomerase: LODBEIA_P13680 (92206564), ERG2 (92208240).
15. Episterol <=> 5-Dehydroepisterol. Episterol + 2 Ferrocytochrome b5 + Oxygen + 2 H+ <=> 5-Dehydroepisterol + 2 Ferricytochrome b5 + 2 H2O (R07491, EC 1.14.19.20). Catalysed by Delta7-sterol 5-desaturase: ERG3 (92207818).
16. 5-Dehydroepisterol <=> Ergosta-5,7,22,24(28)-tetraen-3beta-ol. 5-Dehydroepisterol + NADPH + H+ + Oxygen <=> Ergosta-5,7,22,24(28)-tetraen-3beta-ol + NADP+ + 2 H2O (R07506, EC 1.14.19.41). Catalysed by sterol 22-desaturase: ERG5 (92211304).
17. Ergosta-5,7,22,24(28)-tetraen-3beta-ol <=> Ergosterol. Ergosterol + NADP+ <=> Ergosta-5,7,22,24(28)-tetraen-3beta-ol + NADPH + H+ (R05641, EC 1.3.1.71). Catalysed by Delta24(24(1))-sterol reductase: ERG4 (92207413).
18. Ergosterol <=> Vitamin D2. Ergosterol + hn <=> Vitamin D2 (R03677). Non-enzymatic.

Reaction sequence 3
1. Dolichyl phosphate <=> N-Acetyl-D-glucosaminyldiphosphodolichol. UDP-N-acetyl-alpha-D-glucosamine + Dolichyl phosphate <=> UMP + N-Acetyl-D-glucosaminyldiphosphodolichol (R05969, EC 2.7.8.15). Catalysed by UDP-N-acetylglucosamine--dolichyl-phosphate N-acetylglucosaminephosphotransferase: ALG7 (92207687).
2. N-Acetyl-D-glucosaminyldiphosphodolichol <=> N,N'-Chitobiosyldiphosphodolichol. UDP-N-acetyl-D-glucosamine + N-Acetyl-D-glucosaminyldiphosphodolichol <=> UDP + N,N'-Chitobiosyldiphosphodolichol (R05970, EC 2.4.1.141). Catalysed by beta-1,4-N-acetylglucosaminyltransferase: LODBEIA_P30430 (92208239); beta-1,4-N-acetylglucosaminyltransferase: LODBEIA_P38280 (92209024).
3. N,N'-Chitobiosyldiphosphodolichol <=> (GlcNAc)2 (Man)1 (PP-Dol)1. GDP-D-mannose + N,N'-Chitobiosyldiphosphodolichol <=> GDP + G00003 (R05972, EC 2.4.1.142). Catalysed by beta-1,4-mannosyltransferase: ALG1 (92210346).
4. (GlcNAc)2 (Man)1 (PP-Dol)1 <=> (GlcNAc)2 (Man)2 (PP-Dol)1. GDP-D-mannose + G00003 <=> GDP + G00004 (R05973, EC 2.4.1.132). Catalysed by alpha-1,3/alpha-1,6-mannosyltransferase: ALG2 (92209344).
5. (GlcNAc)2 (Man)2 (PP-Dol)1 <=> (GlcNAc)2 (Man)3 (PP-Dol)1. GDP-D-mannose + G00004 <=> GDP + G00005 (R06238, EC 2.4.1.257). Catalysed by alpha-1,3/alpha-1,6-mannosyltransferase: ALG2.
6. (GlcNAc)2 (Man)3 (PP-Dol)1 <=> (GlcNAc)2 (Man)4 (PP-Dol)1. G00005 + GDP-D-mannose <=> G10526 + GDP (R06127, EC 2.4.1.131). Catalysed by alpha-1,2-mannosyltransferase: ALG11 (92209351).
7. (GlcNAc)2 (Man)4 (PP-Dol)1 <=> (GlcNAc)2 (Man)5 (PP-Dol)1. G10526 + GDP-D-mannose <=> G00006 + GDP (R06128, EC 2.4.1.131). Catalysed by alpha-1,2-mannosyltransferase: ALG11.
8. (GlcNAc)2 (Man)5 (PP-Dol)1 <=> (GlcNAc)2 (Man)6 (PP-Dol)1. Dolichyl phosphate D-mannose + G00006 <=> Dolichyl phosphate + G10595 (R06258, EC 2.4.1.258). Catalysed by alpha-1,3-mannosyltransferase: LODBEIA_P41640 (92209360).
9. (GlcNAc)2 (Man)6 (PP-Dol)1 <=> (GlcNAc)2 (Man)7 (PP-Dol)1. Dolichyl phosphate D-mannose + G10595 <=> Dolichyl phosphate + G10596 (R06259, EC 2.4.1.259). Catalysed by alpha-1,2-mannosyltransferase: ALG9 (92205751).
10. (GlcNAc)2 (Man)7 (PP-Dol)1 <=> (GlcNAc)2 (Man)8 (PP-Dol)1. Dolichyl phosphate D-mannose + G10596 <=> Dolichyl phosphate + G10597 (R06260, EC 2.4.1.260). Catalysed by alpha-1,6-mannosyltransferase: ECM39 (92211325).
11. (GlcNAc)2 (Man)8 (PP-Dol)1 <=> (GlcNAc)2 (Man)9 (PP-Dol)1. Dolichyl phosphate D-mannose + G10597 <=> Dolichyl phosphate + G00007 (R06261, EC 2.4.1.261). Catalysed by alpha-1,2-mannosyltransferase: ALG9.
12. From the substrate of step 1: Dolichyl phosphate <=> Dolichyl beta-D-glucosyl phosphate. UDP-glucose + Dolichyl phosphate <=> UDP + Dolichyl beta-D-glucosyl phosphate (R01005, EC 2.4.1.117). Catalysed by dolichyl-phosphate beta-glucosyltransferase: ALG5 (92206193).
13. Dolichyl beta-D-glucosyl phosphate + (GlcNAc)2 (Man)9 (PP-Dol)1 <=> (Glc)1 (GlcNAc)2 (Man)9 (PP-Dol)1. Dolichyl D-glucosyl phosphate + G00007 <=> Dolichyl phosphate + G10598 (R06262, EC 2.4.1.267). Catalysed by alpha-1,3-glucosyltransferase: ALG6 (92206871).
14. (Glc)1 (GlcNAc)2 (Man)9 (PP-Dol)1 <=> (Glc)2 (GlcNAc)2 (Man)9 (PP-Dol)1. Dolichyl D-glucosyl phosphate + G10598 <=> Dolichyl phosphate + G10599 (R06263, EC 2.4.1.265). Catalysed by alpha-1,3-glucosyltransferase: ALG8 (92208554).
15. (Glc)2 (GlcNAc)2 (Man)9 (PP-Dol)1 <=> (Glc)3 (GlcNAc)2 (Man)9 (PP-Dol)1. Dolichyl D-glucosyl phosphate + G10599 <=> Dolichyl phosphate + G00008 (R06264, EC 2.4.1.256). Catalysed by alpha-1,2-glucosyltransferase: DIE2 (92208542).

Reaction sequence 4
1. Acetyl-CoA + Oxaloacetate <=> Citrate. Citrate + CoA <=> Acetyl-CoA + H2O + Oxaloacetate (R00351, EC 2.3.3.1). Catalysed by citrate synthase: CIT1 (92206007).
2. Citrate <=> Isocitrate. Citrate <=> cis-Aconitate + H2O (R01325, EC 4.2.1.3). Catalysed by aconitate hydratase: ACO1 (92207009). Then: Isocitrate <=> cis-Aconitate + H2O (R01900, EC 4.2.1.3). Catalysed by aconitate hydratase: ACO1. Alternatively: Citrate <=> Isocitrate (R01324, EC 4.2.1.3). Catalysed by aconitate hydratase: ACO1.
3. Isocitrate <=> 2-Oxoglutarate. Isocitrate + NADP+ <=> Oxalosuccinate + NADPH + H+ (R01899, EC 1.1.1.42). Catalysed by isocitrate dehydrogenase: IDP1 (92205341), IDP2 (92206195). Then: Oxalosuccinate <=> 2-Oxoglutarate + CO2 (R00268, EC 1.1.1.42). Catalysed by isocitrate dehydrogenase: IDP1, IDP2. Alternatively: Isocitrate + NADP+ <=> 2-Oxoglutarate + CO2 + NADPH + H+ (R00267, EC 1.1.1.42). Catalysed by isocitrate dehydrogenase: IDP1, IDP2. Alternatively: Isocitrate + NAD+ <=> 2-Oxoglutarate + CO2 + NADH + H+ (R00709, EC 1.1.1.41). Catalysed by isocitrate dehydrogenase (NAD+): IDH1 (92205807), IDH2 (92209825).
4. 2-Oxoglutarate + Enzyme N6-(lipoyl)lysine => [Dihydrolipoyllysine-residue succinyltransferase] S-succinyldihydrolipoyllysine. 2-Oxoglutarate + Thiamin diphosphate <=> 3-Carboxy-1-hydroxypropyl-ThPP + CO2 (R00621, EC 1.2.4.2). Catalysed by 2-oxoglutarate dehydrogenase E1 component: KGD1 (92207544). Then: 3-Carboxy-1-hydroxypropyl-ThPP + Enzyme N6-(lipoyl)lysine <=> [Dihydrolipoyllysine-residue succinyltransferase] S-succinyldihydrolipoyllysine + Thiamin diphosphate (R03316, EC 1.2.4.2). Catalysed by 2-oxoglutarate dehydrogenase E1 component: KGD1. Alternatively: 2-Oxoglutarate + Enzyme N6-(lipoyl)lysine <=> [Dihydrolipoyllysine-residue succinyltransferase] S-succinyldihydrolipoyllysine + CO2 (R01700, EC 1.2.4.2). Catalysed by 2-oxoglutarate dehydrogenase E1 component: KGD1.
5. [Dihydrolipoyllysine-residue succinyltransferase] S-succinyldihydrolipoyllysine => Succinyl-CoA + Enzyme N6-(dihydrolipoyl)lysine. Succinyl-CoA + Enzyme N6-(dihydrolipoyl)lysine <=> CoA + [Dihydrolipoyllysine-residue succinyltransferase] S-succinyldihydrolipoyllysine (R02570, EC 2.3.1.61). Catalysed by 2-oxoglutarate dehydrogenase E2 component (dihydrolipoamide succinyltransferase): KGD2 (92206812).
6. Enzyme N6-(dihydrolipoyl)lysine <=> Enzyme N6-(lipoyl)lysine. Enzyme N6-(dihydrolipoyl)lysine + NAD+ <=> Enzyme N6-(lipoyl)lysine + NADH + H+ (R07618, EC 1.8.1.4). Catalysed by dihydrolipoyl dehydrogenase: LPD1 (92206884).
7. Succinyl-CoA <=> Succinate. GTP + Succinate + CoA <=> GDP + Orthophosphate + Succinyl-CoA (R00432, EC 6.2.1.4). Catalysed by succinyl-CoA synthetase alpha subunit: LSC1 (92208166); succinyl-CoA synthetase beta subunit: LSC2 (92206936). Alternatively: ITP + Succinate + CoA <=> IDP + Orthophosphate + Succinyl-CoA (R00727, EC 6.2.1.4). Catalysed by succinyl-CoA synthetase alpha subunit: LSC1; succinyl-CoA synthetase beta subunit: LSC2.
8. Succinate <=> Fumarate. Quinone + Succinate <=> Hydroquinone + Fumarate (R02164, EC 1.3.5.1). Catalysed by succinate dehydrogenase (ubiquinone) flavoprotein subunit: SDH1 (92207843), SDH12 (92209147); succinate dehydrogenase (ubiquinone) iron-sulfur subunit: SDH2 (92206833); succinate dehydrogenase (ubiquinone) cytochrome b560 subunit: LODBEIA_P01890 (92205385); succinate dehydrogenase (ubiquinone) membrane anchor subunit: LODBEIA_P28910 (92208087), SDH4 (92210569).
9. Fumarate <=> (S)-Malate. (S)-Malate <=> Fumarate + H2O (R01082, EC 4.2.1.2). Catalysed by fumarate hydratase, class II: FUM11 (92206879), FUM12 (92208420).
10. (S)-Malate <=> Oxaloacetate. (S)-Malate + NAD+ <=> Oxaloacetate + NADH + H+ (R00342, EC 1.1.1.37). Catalysed by malate dehydrogenase: MDH1 (92205821), MDH1-3 (92208705), MDH1-1 (92210049).

Reaction sequence 5
1. beta-D-Glucose 6-phosphate <=> D-Glucono-1,5-lactone 6-phosphate. beta-D-Glucose 6-phosphate + NADP+ <=> D-Glucono-1,5-lactone 6-phosphate + NADPH + H+ (R02736, EC 1.1.1.363, 1.1.1.49). Catalysed by glucose-6-phosphate 1-dehydrogenase: ZWF1 (92205777). Alternatively: beta-D-Glucose 6-phosphate + NAD+ <=> D-Glucono-1,5-lactone 6-phosphate + NADH + H+ (R10907, EC 1.1.1.363). Catalysed by glucose-6-phosphate 1-dehydrogenase: ZWF1.
2. D-Glucono-1,5-lactone 6-phosphate <=> 6-Phospho-D-gluconate. D-Glucono-1,5-lactone 6-phosphate + H2O <=> 6-Phospho-D-gluconate (R02035, EC 3.1.1.31). Catalysed by 6-phosphogluconolactonase: SOL3 (92206942), LODBEIA_P34190 (92208615).
3. 6-Phospho-D-gluconate <=> D-Ribulose 5-phosphate. 6-Phospho-D-gluconate + NADP+ <=> D-Ribulose 5-phosphate + CO2 + NADPH + H+ (R01528, EC 1.1.1.44). Catalysed by 6-phosphogluconate dehydrogenase: GND1 (92206638). Alternatively: 6-Phospho-D-gluconate + NAD+ <=> D-Ribulose 5-phosphate + CO2 + NADH + H+ (R10221, EC 1.1.1.343). Catalysed by 6-phosphogluconate dehydrogenase: GND1.
4. D-Ribulose 5-phosphate <=> D-Xylulose 5-phosphate (R01529, EC 5.1.3.1). Catalysed by ribulose-phosphate 3-epimerase: LODBEIA_P57920 (92210988).
5. From the product of step 3: D-Ribulose 5-phosphate <=> D-Ribose 5-phosphate. D-Ribose 5-phosphate <=> D-Ribulose 5-phosphate (R01056, EC 5.3.1.6). Catalysed by ribose 5-phosphate isomerase A: RKI1 (92207440).
6. D-Ribose 5-phosphate + D-Xylulose 5-phosphate <=> Sedoheptulose 7-phosphate + D-Glyceraldehyde 3-phosphate. Sedoheptulose 7-phosphate + D-Glyceraldehyde 3-phosphate <=> D-Ribose 5-phosphate + D-Xylulose 5-phosphate (R01641, EC 2.2.1.1). Catalysed by transketolase: TKL1 (92205912).
7. Sedoheptulose 7-phosphate + D-Glyceraldehyde 3-phosphate <=> D-Erythrose 4-phosphate + D-Fructose 6-phosphate (R08575, EC 2.2.1.2). Catalysed by transaldolase: TAL1 (92206725).
8. D-Erythrose 4-phosphate + D-Xylulose 5-phosphate <=> D-Fructose 6-phosphate + D-Glyceraldehyde 3-phosphate. D-Fructose 6-phosphate + D-Glyceraldehyde 3-phosphate <=> D-Erythrose 4-phosphate + D-Xylulose 5-phosphate (R01067, EC 2.2.1.1). Catalysed by transketolase: TKL1.
9. D-Fructose 6-phosphate <=> alpha-D-Glucose 6-phosphate. alpha-D-Glucose 6-phosphate <=> D-Fructose 6-phosphate (R13199, EC 5.3.1.9). Catalysed by glucose-6-phosphate isomerase: PGI1 (92206950).
10. alpha-D-Glucose 6-phosphate <=> beta-D-Glucose 6-phosphate (R02739, EC 5.1.3.15, 5.3.1.9). Catalysed by glucose-6-phosphate 1-epimerase: LODBEIA_P00770 (92205273), LODBEIA_P10910 (92206287), LODBEIA_P20430 (92207239), LODBEIA_P31540 (92208350); glucose-6-phosphate isomerase: PGI1.

Reaction sequence 6
1. Pyruvate <=> (S)-2-Acetolactate. (S)-2-Acetolactate + CO2 <=> 2 Pyruvate (R00226, EC 2.2.1.6). Catalysed by acetolactate synthase I/II/III large subunit: ILV2 (92208917); acetolactate synthase I/III small subunit: ILV6 (92210088).
2. (S)-2-Acetolactate <=> 3-Hydroxy-3-methyl-2-oxobutanoic acid (R05071, EC 1.1.1.86). Catalysed by ketol-acid reductoisomerase: ILV5 (92209501).
3. 3-Hydroxy-3-methyl-2-oxobutanoic acid => (R)-2,3-Dihydroxy-3-methylbutanoate. (R)-2,3-Dihydroxy-3-methylbutanoate + NADP+ <=> 3-Hydroxy-3-methyl-2-oxobutanoic acid + NADPH + H+ (R04440, EC 1.1.1.86). Catalysed by ketol-acid reductoisomerase: ILV5.
Alternative to steps 2-3: (S)-2-Acetolactate => (R)-2,3-Dihydroxy-3-methylbutanoate. (R)-2,3-Dihydroxy-3-methylbutanoate + NADP+ <=> (S)-2-Acetolactate + NADPH + H+ (R04439, EC 1.1.1.86). Catalysed by ketol-acid reductoisomerase: ILV5.
4. (R)-2,3-Dihydroxy-3-methylbutanoate <=> 3-Methyl-2-oxobutanoic acid. (R)-2,3-Dihydroxy-3-methylbutanoate <=> 3-Methyl-2-oxobutanoic acid + H2O (R04441, EC 4.2.1.9). Catalysed by dihydroxy-acid dehydratase: ILV3 (92210582).
5. 3-Methyl-2-oxobutanoic acid <=> L-Valine. L-Valine + 2-Oxoglutarate <=> 3-Methyl-2-oxobutanoic acid + L-Glutamate (R01214, EC 2.6.1.42). Catalysed by branched-chain amino acid aminotransferase: BAT22 (92207376), BAT21 (92209555).
6. New starting compound: 2-Oxobutanoate <=> (S)-2-Aceto-2-hydroxybutanoate. Pyruvate + 2-Oxobutanoate <=> (S)-2-Aceto-2-hydroxybutanoate + CO2 (R08648, EC 2.2.1.6). Catalysed by acetolactate synthase I/II/III large subunit: ILV2; acetolactate synthase I/III small subunit: ILV6.
7. (S)-2-Aceto-2-hydroxybutanoate <=> (R)-3-Hydroxy-3-methyl-2-oxopentanoate (R05069, EC 1.1.1.86). Catalysed by ketol-acid reductoisomerase: ILV5.
8. (R)-3-Hydroxy-3-methyl-2-oxopentanoate => (R)-2,3-Dihydroxy-3-methylpentanoate. (R)-2,3-Dihydroxy-3-methylpentanoate + NADP+ <=> (R)-3-Hydroxy-3-methyl-2-oxopentanoate + NADPH + H+ (R05068, EC 1.1.1.86). Catalysed by ketol-acid reductoisomerase: ILV5.
9. (R)-2,3-Dihydroxy-3-methylpentanoate <=> (S)-3-Methyl-2-oxopentanoic acid. (R)-2,3-Dihydroxy-3-methylpentanoate <=> (S)-3-Methyl-2-oxopentanoic acid + H2O (R05070, EC 4.2.1.9). Catalysed by dihydroxy-acid dehydratase: ILV3.
10. (S)-3-Methyl-2-oxopentanoic acid <=> L-Isoleucine. L-Isoleucine + 2-Oxoglutarate <=> (S)-3-Methyl-2-oxopentanoic acid + L-Glutamate (R02199, EC 2.6.1.42). Catalysed by branched-chain amino acid aminotransferase: BAT22, BAT21.

Reaction sequence 7
1. 5-Phospho-alpha-D-ribose 1-diphosphate <=> 1-(5-Phospho-D-ribosyl)-ATP. 1-(5-Phospho-D-ribosyl)-ATP + Diphosphate <=> ATP + 5-Phospho-alpha-D-ribose 1-diphosphate (R01071, EC 2.4.2.17). Catalysed by ATP phosphoribosyltransferase: HIS1 (92210565).
2. 1-(5-Phospho-D-ribosyl)-ATP <=> Phosphoribosyl-AMP. 1-(5-Phospho-D-ribosyl)-ATP + H2O <=> Phosphoribosyl-AMP + Diphosphate (R04035, EC 3.6.1.31). Catalysed by phosphoribosyl-ATP pyrophosphohydrolase / phosphoribosyl-AMP cyclohydrolase / histidinol dehydrogenase: HIS4 (92210178).
3. Phosphoribosyl-AMP <=> 5-(5-Phospho-D-ribosylaminoformimino)-1-(5-phosphoribosyl)-imidazole-4-carboxamide. Phosphoribosyl-AMP + H2O <=> 5-(5-Phospho-D-ribosylaminoformimino)-1-(5-phosphoribosyl)-imidazole-4-carboxamide (R04037, EC 3.5.4.19). Catalysed by phosphoribosyl-ATP pyrophosphohydrolase / phosphoribosyl-AMP cyclohydrolase / histidinol dehydrogenase: HIS4.
4. 5-(5-Phospho-D-ribosylaminoformimino)-1-(5-phosphoribosyl)-imidazole-4-carboxamide <=> N-(5'-Phospho-D-1'-ribulosylformimino)-5-amino-1-(5''-phospho-D-ribosyl)-4-imidazolecarboxamide (R04640, EC 5.3.1.16). Catalysed by phosphoribosylformimino-5-aminoimidazole carboxamide ribotide isomerase: LODBEIA_P52330 (92210429).
5. N-(5'-Phospho-D-1'-ribulosylformimino)-5-amino-1-(5''-phospho-D-ribosyl)-4-imidazolecarboxamide <=> D-erythro-1-(Imidazol-4-yl)glycerol 3-phosphate. N-(5'-Phospho-D-1'-ribulosylformimino)-5-amino-1-(5''-phospho-D-ribosyl)-4-imidazolecarboxamide + L-Glutamine <=> D-erythro-1-(Imidazol-4-yl)glycerol 3-phosphate + 1-(5'-Phosphoribosyl)-5-amino-4-imidazolecarboxamide + L-Glutamate (R04558, EC 4.3.2.10). Catalysed by imidazole glycerol-phosphate synthase: HIS7 (92211230).
6. D-erythro-1-(Imidazol-4-yl)glycerol 3-phosphate <=> 3-(Imidazol-4-yl)-2-oxopropyl phosphate. D-erythro-1-(Imidazol-4-yl)glycerol 3-phosphate <=> 3-(Imidazol-4-yl)-2-oxopropyl phosphate + H2O (R03457, EC 4.2.1.19). Catalysed by imidazoleglycerol-phosphate dehydratase: HIS3 (92205317).
7. 3-(Imidazol-4-yl)-2-oxopropyl phosphate <=> L-Histidinol phosphate. L-Histidinol phosphate + 2-Oxoglutarate <=> 3-(Imidazol-4-yl)-2-oxopropyl phosphate + L-Glutamate (R03243, EC 2.6.1.9). Catalysed by histidinol-phosphate aminotransferase: HIS5 (92210148).
8. L-Histidinol phosphate <=> L-Histidinol. L-Histidinol phosphate + H2O <=> L-Histidinol + Orthophosphate (R03013, EC 3.1.3.15). Catalysed by histidinol-phosphatase (PHP family): LODBEIA_P60960 (92211292).
9. L-Histidinol <=> L-Histidinal. L-Histidinol + NAD+ <=> L-Histidinal + NADH + H+ (R03012, EC 1.1.1.23). Catalysed by phosphoribosyl-ATP pyrophosphohydrolase / phosphoribosyl-AMP cyclohydrolase / histidinol dehydrogenase: HIS4.
10. L-Histidinal <=> L-Histidine. L-Histidinal + H2O + NAD+ <=> L-Histidine + NADH + H+ (R01163, EC 1.1.1.23). Catalysed by phosphoribosyl-ATP pyrophosphohydrolase / phosphoribosyl-AMP cyclohydrolase / histidinol dehydrogenase: HIS4.

Reaction sequence 8
1. 2-Oxoglutarate + Acetyl-CoA <=> (R)-2-Hydroxybutane-1,2,4-tricarboxylate. Acetyl-CoA + H2O + 2-Oxoglutarate <=> (R)-2-Hydroxybutane-1,2,4-tricarboxylate + CoA (R00271, EC 2.3.3.14). Catalysed by homocitrate synthase: LYS21 (92207809), LYS22 (92209571).
2. (R)-2-Hydroxybutane-1,2,4-tricarboxylate <=> (Z)-But-1-ene-1,2,4-tricarboxylate. (R)-2-Hydroxybutane-1,2,4-tricarboxylate <=> (Z)-But-1-ene-1,2,4-tricarboxylate + H2O (R03444, EC 4.2.1.-). Catalysed by homoaconitase: ACO2 (92206901).
3. (Z)-But-1-ene-1,2,4-tricarboxylate <=> Homoisocitrate. Homoisocitrate <=> (Z)-But-1-ene-1,2,4-tricarboxylate + H2O (R04371, EC 4.2.1.36). Catalysed by homoaconitate hydratase: LYS4 (92209228).

Name of this pathway: Metabolic pathways - Lodderomyces beijingensis
KEGG pathway lbg01100
Class: Pathway map
